Methylglyoxal Metabolism in Escherichia coli
Subsystem of Escherichia coli str. K-12 substr. MG1655 (jmcamza/biotech-strains-gems), a genome-scale metabolic model of Escherichia coli. It holds 5 reactions and 11 genes.
The model file names no subsystems; reactions are grouped by the subsystem or pathway that their identifiers have in BiGG, VMH, KEGG or MetaCyc, so a group may be only a fragment of its pathway.

reaction | equation | compartment | EC | gene rule | PMID
Methylglyoxal synthase | Dihydroxyacetone phosphate → Methylglyoxal + Phosphate | cytosol | 4.2.3.3 | NP_415483.2 or NP_416590.1 (can also be spontaneous) | -
Aldose reductase (methylglyoxal) | H+ + Methylglyoxal + NADPH → Acetol + NADP+ | cytosol | 1.1.1.- | NP_414743.1 or NP_416295.1 or NP_417311.1 or NP_417474.1 or NP_417485.4 | -
D-Lactaldehyde:NAD+ 1-oxidoreductase | H+ + Methylglyoxal + NADH → D-Lactaldehyde + NAD+ | cytosol | 1.1.1.79 | NP_418380.4 | -
Lactoylglutathione lyase | Reduced glutathione + Methylglyoxal → (R)-S-Lactoylglutathione | cytosol | 4.4.1.5 | NP_416168.1 | -
Hydroxyacylglutathione hydrolase | H2O + (R)-S-Lactoylglutathione → Reduced glutathione + H+ + D-Lactate | cytosol | 3.1.2.6 | NP_414748.1 or NP_415447.1 | -

Genes: NP_414743.1, NP_416295.1, NP_417311.1, NP_417474.1, NP_417485.4, NP_414748.1, NP_415447.1, NP_418380.4, NP_416168.1, NP_415483.2, NP_416590.1